Valine, leucine and isoleucine degradation in Gardnerella vaginalis
Subsystem of 2702.147 (emmamglass/bacterialvaginosis_interactions), a genome-scale metabolic model of Gardnerella vaginalis. It holds 4 reactions and 3 genes.
The model file names no subsystems; reactions are grouped by the subsystem or pathway that their identifiers have in BiGG, VMH, KEGG or MetaCyc, so a group may be only a fragment of its pathway.
The model names genes by KEGG entries, such as gva:HMPREF0424_0858. These are probably homologs, not this organism's own genes.

1. Valine Transaminase (rxn38055_c), EC 2.6.1.42, 2.6.1.6
   L-Valine + 2-Oxoglutarate <=> 3-Methyl-2-oxobutanoate + L-Glutamate  (cytosol)
   Genes: gva:HMPREF0424_0858

2. Isoleucine Transaminase (rxn38053_c), EC 2.6.1.42
   L-Isoleucine + 2-Oxoglutarate <=> 3MOP + L-Glutamate  (cytosol)
   Genes: gva:HMPREF0424_0858

3. BRANCHED-CHAINAMINOTRANSFERLEU-RXN (rxn38054_c), EC 2.6.1.42, 2.6.1.6, 2.6.1.67
   L-Leucine + 2-Oxoglutarate <=> 4MOP + L-Glutamate  (cytosol)
   Genes: gva:HMPREF0424_0858

4. Propionyl-Coa Carboxylase (rxn20619_c), EC 6.4.1.3
   ATP + Propionyl-CoA + H2CO3 => D-methylmalonyl-CoA + ADP + Phosphate + H+  (cytosol)
   Genes: gva:HMPREF0424_1199 or gvh:HMPREF9231_0304

Genes: gva:HMPREF0424_0858, gva:HMPREF0424_1199, gvh:HMPREF9231_0304